iHsaEC21_CLEAN_with_HMPV_VBOF (MSBIDynamics/HMPV-Host-VBOF): Glyoxylate and dicarboxylate metabolism
Organism: an organism or community that the file does not name
10 reactions and 21 genes.
The model file names no subsystems; reactions are grouped by the subsystem or pathway that their identifiers have in BiGG, VMH, KEGG or MetaCyc, so a group may be only a fragment of its pathway.

1. RXN-5901, EC 1.1.1.36
   Acetoacetyl-CoA + NADPH + H+ <-> (3R)-3-hydroxybutanoyl-CoA + Nicotinamide adenine dinucleotide phosphate  (CCO-CYTOSOL)
   Genes: HADH [HS06563]
   Rhea 45798; KEGG R01977

2. 3-HYDROXBUTYRYL-COA-DEHYDRATASE-RXN, EC 4.2.1.55
   (3R)-3-hydroxybutanoyl-CoA <-> crotonyl-CoA + H2O  (CCO-CYTOSOL)
   Genes: HSD17B4 [HS05792]
   Rhea 17849; KEGG R03027

3. CATAL-RXN, EC 1.11.1.21, 1.11.1.6
   2 Hydrogen peroxide <-> 2 H2O + O2  (CCO-MIT-LUM)
   Genes: CAT [HS04513]
   Rhea 20310; KEGG R00009

4. FORMYLTHFDEFORMYL-RXN, EC 3.5.1.10
   an N10-formyltetrahydrofolate + H2O <-> a tetrahydrofolate + Formate + H+  (CCO-CYTOSOL)
   Genes: ALDH1L2 [HS06100] or ALDH1L1 [HS07217]
   Rhea 19834; KEGG R00944

5. GCVMULTI-RXN, EC 1.4.1.-
   glycine + a tetrahydrofolate + Nicotinamide adenine dinucleotide <-> CO2 + a 5,10-methylenetetrahydrofolate + Ammonium + Nicotinamide adenine dinucleotide - reduced  (CCO-MIT-LUM)
   Genes: GLDC [HS17059] or GCSH [HS06771]
   Rhea 27761; KEGG R01221

6. RXN0-305, EC 5.3.1.22
   hydroxypyruvate <-> tartronate semialdehyde  (CCO-CYTOSOL)
   Genes: HYI [HS17157]
   Rhea 11955; KEGG R01394

7. glyoxylate oxidase
   Glyoxylate + Nicotinamide adenine dinucleotide + H2O -> 2 H+ + Nicotinamide adenine dinucleotide - reduced + Oxalate  (CCO-CYTOSOL)
   Genes: LDHD or UEVLD or LDHC or LDHAL6A or LDHAL6B or LDHB or LDHA or LDHC or LDHD or (LDHA and LDHB)
   MetaNetX MNXR100304

8. Glycolate oxidase, peroxisome, EC 1.1.3.15
   Glycolate + oxygen -> Glyoxylate + hydrogen peroxide  (CCO-PEROX-LUM)
   Genes: HAO2 or HAO2 or HAO1
   Rhea 25314, 25313; KEGG R00475; MetaNetX MNXR100338

9. ketohexokinase (D-xylulose)
   ATP + D-xylulose -> ADP + H+ + D-Xylulose 1-phosphate  (CCO-CYTOSOL)
   Genes: KHK or KHK
   MetaNetX MNXR100937

10. D-Fructose 1-phosphate D-glyceraldehyde-3-phosphate-lyase, EC 4.1.2.19
   D-Xylulose 1-phosphate <-> Glycolaldehyde + Dihydroxyacetone phosphate  (CCO-CYTOSOL)
   Genes: ALDOA or ALDOB or ALDOA or ALDOA or ALDOC
   KEGG R01785; MetaNetX MNXR99462

Genes: HSD17B4, HADH, CAT, ALDH1L2, ALDH1L1, GLDC, GCSH, HYI, ALDOA, ALDOB, ALDOC, LDHD, UEVLD, LDHC, LDHAL6A, LDHAL6B, LDHB, LDHA, HAO2, HAO1, KHK